One subsystem of AGORA2 Streptococcus agalactiae GB00986, a genome-scale metabolic model of Streptococcus agalactiae GB00986, version 2.01: 160 reactions and 121 genes.

- ATP + Water → ADP + proton + hydrogenphosphate in the cytosol. Demand for ATP, Cytosolic, no gene assigned.
- → DNA replication in the cytosol. DNA replication, encoded by (SAG0376_RS112285 or dnaA [WP_000138202.1]) and SAG0376_RS113625 and (SAG0376_RS115200 or WP_000734875.1) and (QOR44_RS03030 [WP_001106189.1] or SAG0376_RS118000 or WP_000134193.1) and SAG0376_RS117895 and SAG0376_RS119795 and (WP_000246611.1 or SAG0376_RS113260) and (SAG0376_RS113330 or SAG0376_RS112835) and (WP_001152978.1 or SAG0376_RS114165) and unknown gene and SAG0376_RS117385 and SAG0376_RS113820 and SAG0376_RS112290 and (WP_000221690.1 or SAG0376_RS117510) and SAG0376_RS117900 and (SAG0376_RS117505 or WP_000351874.1) and SAG0376_RS112515 and SAG0376_RS112645 and SAG0376_RS116445 and SAG0376_RS115805 and unknown gene and SAG0376_RS117600 and SAG0376_RS117755.
- → Protein biosynthesis in the cytosol. Protein biosynthesis, encoded by SAG0376_RS110890 and SAG0376_RS111285 and SAG0376_RS111880 and SAG0376_RS116015 and SAG0376_RS116395 and SAG0376_RS113740 and SAG0376_RS110970 and SAG0376_RS117860 and SAG0376_RS116705 and SAG0376_RS111860 and SAG0376_RS110850 and SAG0376_RS111020 and SAG0376_RS116700 and SAG0376_RS119345 and SAG0376_RS110925 and SAG0376_RS111885 and SAG0376_RS110870 and SAG0376_RS118820 and SAG0376_RS111280 and SAG0376_RS114965 and SAG0376_RS110935 and SAG0376_RS112520 and SAG0376_RS110895 and SAG0376_RS115435 and (SAG0376_RS116620 or SAG0376_RS110905) and SAG0376_RS110855 and SAG0376_RS117165 and SAG0376_RS110960 and SAG0376_RS110860 and SAG0376_RS112095 and SAG0376_RS110900 and SAG0376_RS112600 and SAG0376_RS120100 and SAG0376_RS119700 and SAG0376_RS110880 and SAG0376_RS112230 and SAG0376_RS111890 and SAG0376_RS112900 and SAG0376_RS117670 and unknown gene and SAG0376_RS116025 and SAG0376_RS118570 and SAG0376_RS117850 and SAG0376_RS110955 and SAG0376_RS110930 and SAG0376_RS110840 and SAG0376_RS110915 and SAG0376_RS115485 and SAG0376_RS110865 and SAG0376_RS110920 and SAG0376_RS110910 and SAG0376_RS117160 and (SAG0376_RS115800 or fmt [WP_000163893.1]) and SAG0376_RS119900 and SAG0376_RS110835 and SAG0376_RS118495 and SAG0376_RS111245 and SAG0376_RS111220 and SAG0376_RS110875 and SAG0376_RS113210 and SAG0376_RS112080 and SAG0376_RS116820 and SAG0376_RS115565 and SAG0376_RS120095 and SAG0376_RS110845 and SAG0376_RS111640 and SAG0376_RS115335 and SAG0376_RS115560 and SAG0376_RS117170 and SAG0376_RS115365 and SAG0376_RS0110590 and SAG0376_RS112345 and SAG0376_RS112510 and SAG0376_RS110885 and SAG0376_RS115495 and SAG0376_RS113455 and SAG0376_RS111895.
- → RNA transcription in the cytosol. RNA transcription, encoded by SAG0376_RS119360 and SAG0376_RS112840 and SAG0376_RS112855 and SAG0376_RS119165 and SAG0376_RS112860 and unknown genes and SAG0376_RS118930 and SAG0376_RS111035 and SAG0376_RS111030 and (SAG0376_RS119080 or WP_000754611.1) and SAG0376_RS110965 and (rpoD [WP_000818341.1] or SAG0376_RS115195).
Boundary reactions, cytosol, leaves the system: 5-deoxyribose; 5-Methylthio-D-ribose; Hydroquinone; Sodium; Biotin; 5-Deoxyadenosine; teichuronic acid (GlcA + GalNac, 45 repeating unit).
Boundary reactions, cytosol, both ways: 4,5-dihydroxy-2,3-pentanedione; Produced biomass; Peptidoglycan polymer (n-1 subunits); Sulfur.
Boundary reactions, extracellular space, both ways: meso-2,6-Diaminoheptanedioate; 4-Amino-5-hydroxymethyl-2-methylpyrimidine; 7-Aminoclonazepam; chenodeoxycholate; Acetate; Acetaldehyde; N-acetyl-D-glucosamine; N-acetylneuraminate; (R)-Acetoin; Adenine; L-alanine; L-alanyl-L-aspartate; L-alanyl-L-glutamine; L-alanyl-L-glutamate; L-alanylglycine; L-alanyl-L-histidine; L-alanyl-L-leucine; L-alanyl-L-threonine; 7-Amino Nitrozepam; L-arabinose; Arbutin; L-arginine; Arsenobetaine; L-asparagine; L-aspartate; Biotin; calcium(2+); Cadmium; cellobiose; L-cysteinylglycine; Chloramphenicol; Choline; Cholate; Choline sulfate; Citrate; Chloride; Carbon dioxide; Co2+; L-Carnitine; crotonobetaine; Cu2+; L-cysteine; Clonazepam; deoxycholic acid; Gemcitabine; 2,2-Difluorodeoxyuridine; glycochenodeoxycholate; 1,4-Dihydroxy-2-naphthoate; Diacetyl; 2-deoxy-D-ribose; 17beta-estradiol 3-glucosiduronic acid; 16-Glucuronide-estriol; estrone 3-glucosiduronic acid; Ethanol; Fe2+; Fe3+; Ferrichrome; Folate; Formate; D-Fructose; D-Galactose; galactitol; D-Glucosamine; gamma-butyrobetaine; glycocholate; D-glucose; L-glutamine; L-glutamate; Glycine; Glycyl-L-asparagine; Glycyl-L-aspartate; glycine betaine; Glycerol; Glycerol 3-phosphate; Gly-Cys; Glycyl-L-glutamine; Glycyl-L-glutamate; Glycylleucine; Glycyl-L-methionine; Glycylphenylalanine; Glycylproline; Glycyl-L-tyrosine; proton; Water; Hydrogen sulfide; L-histidine; L-isoleucine; potassium; D-lactate; L-lactate; L-leucine; L-lysine; Maltose; Maltohexaose; maltotriose; D-Mannose; D-Methionine; L-methionine; L-methionyl-L-alanine; L-methionine-R-sulfoxide; L-Methionine Sulfoxide; magnesium; Mn2+; D-Mannitol; Menaquinone 7; Menaquinone 8; Sodium; Nicotinate; Nitrosochloramphenicol; Ammonium; Nitrazepam, Benzalin, Neozepam; O2; Ornithine; L-phenylalanine; Protoheme; hydrogenphosphate; (R)-Pantothenate; L-proline; Putrescine; pullulan (n=1200 repeat units, alpha-1,4 and alph-1,6 bounds); Ubiquinone-8; regorafenib-N-ß-glucuronide; D-ribose; Riboflavin; Salicin; D-glucitol; L-serine; sulfate; Spermidine; Succinate; Sucrose; Taurine; taurocholate; taurochenodeoxycholate; Taurodeoxycholic acid; Thiamin; L-threonine; Trehalose; L-tryptophan; L-tyrosine; uracil; Urea; L-valine; Xanthine; Zinc.

Subsystem: Exchange/demand reaction